bin88.mdl (vicru93/Community-scale-metabolic-modelling-in-AD): Methane metabolism
Organism: an organism or community that the file does not name
4 reactions and 8 genes.
The model file names no subsystems; reactions are grouped by the subsystem or pathway that their identifiers have in BiGG, VMH, KEGG or MetaCyc, so a group may be only a fragment of its pathway.

1. S-(hydroxymethyl)glutathione synthase, EC 4.4.1.22
   GSH + Formaldehyde <-> S-(Hydroxymethyl)glutathione  (cytosol)

2. ATP:D-fructose-6-phosphate 1-phosphotransferase, EC 2.7.1.11
   ATP + D-fructose-6-phosphate -> ADP + H+ + D-fructose-1,6-bisphosphate  (cytosol)
   Genes: bin88.fa_assembly.RAST.CDS.2547 and bin88.fa_assembly.RAST.CDS.1226_mRNA and bin88.fa_assembly.RAST.CDS.1226 and bin88.fa_assembly.RAST.CDS.2547_mRNA

3. D-Fructose-1,6-bisphosphate 1-phosphohydrolase, EC 3.1.3.11
   H2O + D-fructose-1,6-bisphosphate -> Phosphate + D-fructose-6-phosphate  (cytosol)
   Genes: bin88.fa_assembly.RAST.CDS.2844 and bin88.fa_assembly.RAST.CDS.2844_mRNA

4. D-fructose-1,6-bisphosphate D-glyceraldehyde-3-phosphate-lyase (glycerone-phosphate-forming), EC 4.1.2.13
   D-fructose-1,6-bisphosphate <-> Glycerone-phosphate + Glyceraldehyde3-phosphate  (cytosol)
   Genes: bin88.fa_assembly.RAST.CDS.1098 and bin88.fa_assembly.RAST.CDS.1098_mRNA